One subsystem of Carboxydothermus hydrogenoformans Z-2901 SEED model (ModelSEED/ProjectNotebooks), a genome-scale metabolic model of Carboxydothermus hydrogenoformans: 3 reactions and 5 genes.

1. S-aminomethyldihydrolipoylprotein:(6S)-tetrahydrofolate, EC 2.1.2.10
   Tetrahydrofolate + S-Aminomethyldihydrolipoylprotein -> NH3 + 5-10-Methylenetetrahydrofolate + Dihydrolipolprotein  (cytosol)
   Genes: peg.974 and peg.975

2. dihydrolipoylprotein:NAD+ oxidoreductase, EC 1.8.1.4
   NAD + Dihydrolipolprotein <-> NADH + H+ + Lipoylprotein  (cytosol)
   Genes: (peg.1020 and peg.975 and peg.976) or (peg.689)

3. glycine:lipoylprotein oxidoreductase (decarboxylating and, EC 1.4.4.2
   Glycine + H+ + Lipoylprotein -> CO2 + S-Aminomethyldihydrolipoylprotein  (cytosol)
   Genes: peg.1020 and peg.976

Genes: peg.974, peg.975, peg.1020, peg.976, peg.689

Subsystem: Glycine cleavage system